One subsystem of Lactobacillus curieae CCTCC M 2011381 (Tjmoutinho/Lactobacillus), a genome-scale metabolic model of Lentilactobacillus curieae: 105 reactions and 91 genes.
The model file names no subsystems; reactions are grouped by the subsystem or pathway that their identifiers have in BiGG, VMH, KEGG or MetaCyc, so a group may be only a fragment of its pathway.

1. hydrogenase (ubiquinone-8: 2 protons), EC 1.18.99.1
   2 H+ [cytosol] + H2 [cytosol] + Ubiquinone-8 [cytosol] => 2 H+ [extracellular] + Ubiquinol-8 [cytosol]
   Genes: 1138822_._4_._peg_._1986

2. L-methionine R-oxide transport via ABC system
   H2O [cytosol] + ATP [cytosol] + L-methionine R-oxide [extracellular] => ADP [cytosol] + Phosphate [cytosol] + H+ [cytosol] + L-methionine R-oxide [cytosol]
   Genes: (1138822_._4_._peg_._50 or 1138822_._4_._peg_._748 or 1138822_._4_._peg_._822) and (1138822_._4_._peg_._750 or 1138822_._4_._peg_._821)

3. Lead (Pb+2) ABC transporter
   H2O [cytosol] + ATP [cytosol] + Pb [cytosol] => ADP [cytosol] + Phosphate [cytosol] + H+ [cytosol] + Pb [extracellular]
   Genes: 1138822_._4_._peg_._1591 or 1138822_._4_._peg_._182 or 1138822_._4_._peg_._521

4. glycine transport in/out via proton symport, EC 2.A.3.1.-
   Glycine [extracellular] + H+ [extracellular] <=> Glycine [cytosol] + H+ [cytosol]
   Genes: 1138822_._4_._peg_._1198 or 1138822_._4_._peg_._892

5. oligopeptide-transporting ATPase, EC 3.6.3.23, 3.A.1.5.-
   H2O [cytosol] + ATP [cytosol] + L-alanylglycine [extracellular] => ADP [cytosol] + Phosphate [cytosol] + H+ [cytosol] + L-alanylglycine [cytosol]
   Genes: (1138822_._4_._peg_._1646 or 1138822_._4_._peg_._259) or (1138822_._4_._peg_._1644 or 1138822_._4_._peg_._257) or (1138822_._4_._peg_._1645 or 1138822_._4_._peg_._260) or (1138822_._4_._peg_._1173 or 1138822_._4_._peg_._1641 or 1138822_._4_._peg_._1642 or 1138822_._4_._peg_._255 or 1138822_._4_._peg_._256 or 1138822_._4_._peg_._530)

6. Dipeptide transport via ABC system (ala-thr), EC 3.A.1.5.-
   H2O [cytosol] + ATP [cytosol] + ala-L-Thr-L [extracellular] => ADP [cytosol] + Phosphate [cytosol] + H+ [cytosol] + ala-L-Thr-L [cytosol]
   Genes: (1138822_._4_._peg_._1646 or 1138822_._4_._peg_._259) or (1138822_._4_._peg_._1644 or 1138822_._4_._peg_._257) or (1138822_._4_._peg_._1645 or 1138822_._4_._peg_._260) or (1138822_._4_._peg_._1173 or 1138822_._4_._peg_._1641 or 1138822_._4_._peg_._1642 or 1138822_._4_._peg_._255 or 1138822_._4_._peg_._256 or 1138822_._4_._peg_._530)

7. Dipeptide transport via ABC system (ala-glu), EC 3.A.1.5.-
   H2O [cytosol] + ATP [cytosol] + ala-L-glu-L [extracellular] => ADP [cytosol] + Phosphate [cytosol] + H+ [cytosol] + ala-L-glu-L [cytosol]
   Genes: (1138822_._4_._peg_._1646 or 1138822_._4_._peg_._259) or (1138822_._4_._peg_._1644 or 1138822_._4_._peg_._257) or (1138822_._4_._peg_._1645 or 1138822_._4_._peg_._260) or (1138822_._4_._peg_._1173 or 1138822_._4_._peg_._1641 or 1138822_._4_._peg_._1642 or 1138822_._4_._peg_._255 or 1138822_._4_._peg_._256 or 1138822_._4_._peg_._530)

8. salicin transport via PEP:Pyr PTS
   Phosphoenolpyruvate [cytosol] + Salicin [extracellular] <=> Pyruvate [cytosol] + Salicin-6P [cytosol]
   Genes: 1138822_._4_._peg_._1821

9. D-glucosamine transport via PEP:Pyr PTS
   Phosphoenolpyruvate [cytosol] + GLUM [extracellular] <=> Pyruvate [cytosol] + D-Glucosamine phosphate [cytosol]
   Genes: 1138822_._4_._peg_._1821

10. D-fructose transport via PEP:Pyr PTS
   Phosphoenolpyruvate [cytosol] + D-Fructose [extracellular] <=> Pyruvate [cytosol] + D-fructose-1-phosphate [cytosol]
   Genes: 1138822_._4_._peg_._1821

11. mannitol transport via PEP:Pyr PTS
   Phosphoenolpyruvate [cytosol] + D-Mannitol [extracellular] <=> Pyruvate [cytosol] + D-mannitol-1-phosphate [cytosol]
   Genes: 1138822_._4_._peg_._1821

12. maltose transport via PEP:Pyr PTS
   Phosphoenolpyruvate [cytosol] + Maltose [extracellular] <=> Pyruvate [cytosol] + maltose-6-phosphate [cytosol]
   Genes: 1138822_._4_._peg_._1821

13. sucrose transport via PEP:Pyr PTS
   Phosphoenolpyruvate [cytosol] + Sucrose [extracellular] <=> Pyruvate [cytosol] + 6-Phosphosucrose [cytosol]
   Genes: 1138822_._4_._peg_._1821 and 1138822_._4_._peg_._234 and 1138822_._4_._peg_._234

14. Galactitol transport via PEP:Pyr PTS
   Phosphoenolpyruvate [cytosol] + Dulcose [extracellular] <=> Pyruvate [cytosol] + Galactitol 1-phosphate [cytosol]
   Genes: 1138822_._4_._peg_._1821 and 1138822_._4_._peg_._375

15. N-Acetyl-D-glucosamine transport via PEP:Pyr PTS
   Phosphoenolpyruvate [cytosol] + N-Acetyl-D-glucosamine [extracellular] <=> Pyruvate [cytosol] + N-Acetyl-D-glucosamine 6-phosphate [cytosol]
   Genes: 1138822_._4_._peg_._1821

16. arbutin transport via PEP:Pyr PTS
   Phosphoenolpyruvate [cytosol] + Ursin [extracellular] <=> Pyruvate [cytosol] + Arbutin-6P [cytosol]
   Genes: 1138822_._4_._peg_._1821

17. D-sorbitol transport via PEP:Pyr PTS
   Phosphoenolpyruvate [cytosol] + Sorbitol [extracellular] <=> Pyruvate [cytosol] + Sorbitol 6-phosphate [cytosol]
   Genes: 1138822_._4_._peg_._1821

18. D-mannose transport via PEP:Pyr PTS
   Phosphoenolpyruvate [cytosol] + D-Mannose [extracellular] <=> Pyruvate [cytosol] + D-mannose-6-phosphate [cytosol]
   Genes: 1138822_._4_._peg_._1313 or (1138822_._4_._peg_._1315 and 1138822_._4_._peg_._1315 and 1138822_._4_._peg_._1821)

19. D-glucose transport via PEP:Pyr PTS
   D-Glucose [extracellular] + Phosphoenolpyruvate [cytosol] <=> Pyruvate [cytosol] + D-glucose-6-phosphate [cytosol]
   Genes: 1138822_._4_._peg_._1821

20. trehalose transport via PEP:Pyr PTS
   Phosphoenolpyruvate [cytosol] + TRHL [extracellular] <=> Pyruvate [cytosol] + Trehalose 6-phosphate [cytosol]
   Genes: 1138822_._4_._peg_._1821

21. Cadmium-translocating P-type ATPase, EC 3.6.3.3, 3.6.3.46, 3.A.3.-.-
   H2O [cytosol] + ATP [cytosol] + Cd2+ [cytosol] => ADP [cytosol] + Phosphate [cytosol] + H+ [cytosol] + Cd2+ [extracellular]
   Genes: 1138822_._4_._peg_._1591 or 1138822_._4_._peg_._182 or 1138822_._4_._peg_._521

22. ATP phosphohydrolase (glycerol-3-phosphate-importing), EC 3.6.3.20, 7.6.2.j
   H2O [cytosol] + ATP [cytosol] + Glycerol-3-phosphate [extracellular] => ADP [cytosol] + Phosphate [cytosol] + H+ [cytosol] + Glycerol-3-phosphate [cytosol]
   Genes: 1138822_._4_._peg_._30 or 1138822_._4_._peg_._31

23. glycerol-3-phosphate transport in via proton symport
   H+ [extracellular] + Glycerol-3-phosphate [extracellular] <=> H+ [cytosol] + Glycerol-3-phosphate [cytosol]
   Genes: 1138822_._4_._peg_._412

24. H2Ot5
   H2O [cytosol] => H2O [extracellular]

25. Na+/glutamate symport
   L-Glutamate [extracellular] + Na+ [extracellular] <=> L-Glutamate [cytosol] + Na+ [cytosol]
   Genes: 1138822_._4_._peg_._1351

26. L-arabinose transport via proton symport
   H+ [extracellular] + L-Arabinose [extracellular] <=> H+ [cytosol] + L-Arabinose [cytosol]
   Genes: 1138822_._4_._peg_._1405 or 1138822_._4_._peg_._584

27. oligopeptide-transporting ATPase, EC 3.6.3.23, 3.A.1.5.-
   H2O [cytosol] + ATP [cytosol] + Cys-Gly [extracellular] => ADP [cytosol] + Phosphate [cytosol] + H+ [cytosol] + Cys-Gly [cytosol]
   Genes: (1138822_._4_._peg_._1646 or 1138822_._4_._peg_._259) or (1138822_._4_._peg_._1644 or 1138822_._4_._peg_._257) or (1138822_._4_._peg_._1645 or 1138822_._4_._peg_._260) or (1138822_._4_._peg_._1173 or 1138822_._4_._peg_._1641 or 1138822_._4_._peg_._1642 or 1138822_._4_._peg_._255 or 1138822_._4_._peg_._256 or 1138822_._4_._peg_._530)

28. D-gluconate transport via proton symport, reversible
   H+ [extracellular] + GLCN [extracellular] <=> H+ [cytosol] + GLCN [cytosol]
   Genes: 1138822_._4_._peg_._1602 or 1138822_._4_._peg_._1790

29. Ammonia transport via diffusion
   NH3 [extracellular] <=> NH3 [cytosol]
   Genes: 1138822_._4_._peg_._488 or 1138822_._4_._peg_._497

30. arginine/ornithine antiporter
   L-Arginine [extracellular] + Ornithine [cytosol] <=> L-Arginine [cytosol] + Ornithine [extracellular]
   Genes: 1138822_._4_._peg_._1593 or 1138822_._4_._peg_._1604 or 1138822_._4_._peg_._1638 or 1138822_._4_._peg_._295 or 1138822_._4_._peg_._772

31. nickel transport via ABC system, EC 3.6.3.24, 7.2.2.i
   H2O [cytosol] + ATP [cytosol] + Ni2+ [extracellular] => ADP [cytosol] + Phosphate [cytosol] + H+ [cytosol] + Ni2+ [cytosol]
   Genes: 1138822_._4_._peg_._110

32. NMN permease
   Nicotinamide ribonucleotide [extracellular] <=> Nicotinamide ribonucleotide [cytosol]
   Genes: 1138822_._4_._peg_._1608

33. oligopeptide-transporting ATPase, EC 3.6.3.23, 3.A.1.5.-
   H2O [cytosol] + ATP [cytosol] + Gly-Met [extracellular] => ADP [cytosol] + Phosphate [cytosol] + H+ [cytosol] + Gly-Met [cytosol]
   Genes: (1138822_._4_._peg_._1646 or 1138822_._4_._peg_._259) or (1138822_._4_._peg_._1644 or 1138822_._4_._peg_._257) or (1138822_._4_._peg_._1645 or 1138822_._4_._peg_._260) or (1138822_._4_._peg_._1173 or 1138822_._4_._peg_._1641 or 1138822_._4_._peg_._1642 or 1138822_._4_._peg_._255 or 1138822_._4_._peg_._256 or 1138822_._4_._peg_._530)

34. phosphate-transporting ATPase, EC 3.6.3.27, 3.A.1.7.-, 7.3.2.1
   H2O [cytosol] + ATP [cytosol] + Phosphate [extracellular] <=> ADP [cytosol] + 2 Phosphate [cytosol] + H+ [cytosol]
   Genes: (1138822_._4_._peg_._1246 or 1138822_._4_._peg_._1247 or 1138822_._4_._peg_._649 or 1138822_._4_._peg_._650) and (1138822_._4_._peg_._1248 or 1138822_._4_._peg_._648) and (1138822_._4_._peg_._1249 or 1138822_._4_._peg_._647) and (1138822_._4_._peg_._1250 or 1138822_._4_._peg_._646)

35. nonpolar-amino-acid-transporting ATPase, EC 3.6.3.22
   H2O [cytosol] + ATP [cytosol] + L-Methionine [extracellular] => ADP [cytosol] + Phosphate [cytosol] + L-Methionine [cytosol] + H+ [cytosol]
   Genes: (1138822_._4_._peg_._50 or 1138822_._4_._peg_._748 or 1138822_._4_._peg_._822) and (1138822_._4_._peg_._750 or 1138822_._4_._peg_._821)

36. cytochrome oxidase bo3 (ubiquinol-8: 2.5 protons)
   0.5 O2 [cytosol] + 2.5 H+ [cytosol] + Ubiquinol-8 [cytosol] => H2O [cytosol] + 2.5 H+ [extracellular] + Ubiquinone-8 [cytosol]
   Genes: 1138822_._4_._peg_._1985 and 1138822_._4_._peg_._1986

37. zinc transport via ABC system, EC 3.A.1.15.-, 7.2.2.s
   H2O [cytosol] + ATP [cytosol] + Zn2+ [extracellular] => ADP [cytosol] + Phosphate [cytosol] + Zn2+ [cytosol] + H+ [cytosol]
   Genes: 1138822_._4_._peg_._1968

38. oligopeptide-transporting ATPase, EC 3.6.3.23, 3.A.1.5.-
   H2O [cytosol] + ATP [cytosol] + ala-L-asp-L [extracellular] => ADP [cytosol] + Phosphate [cytosol] + H+ [cytosol] + ala-L-asp-L [cytosol]
   Genes: (1138822_._4_._peg_._1646 or 1138822_._4_._peg_._259) or (1138822_._4_._peg_._1644 or 1138822_._4_._peg_._257) or (1138822_._4_._peg_._1645 or 1138822_._4_._peg_._260) or (1138822_._4_._peg_._1173 or 1138822_._4_._peg_._1641 or 1138822_._4_._peg_._1642 or 1138822_._4_._peg_._255 or 1138822_._4_._peg_._256 or 1138822_._4_._peg_._530)

39. Gly-Phe ABC transporters, EC 3.A.1.5.-
   H2O [cytosol] + ATP [cytosol] + Gly-Phe [extracellular] => ADP [cytosol] + Phosphate [cytosol] + H+ [cytosol] + Gly-Phe [cytosol]
   Genes: (1138822_._4_._peg_._1646 or 1138822_._4_._peg_._259) or (1138822_._4_._peg_._1644 or 1138822_._4_._peg_._257) or (1138822_._4_._peg_._1645 or 1138822_._4_._peg_._260) or (1138822_._4_._peg_._1173 or 1138822_._4_._peg_._1641 or 1138822_._4_._peg_._1642 or 1138822_._4_._peg_._255 or 1138822_._4_._peg_._256 or 1138822_._4_._peg_._530)

40. D-serine transport via proton symport, EC 2.A.3.1.-
   H+ [extracellular] + D-Serine [extracellular] <=> H+ [cytosol] + D-Serine [cytosol]
   Genes: 1138822_._4_._peg_._1198 or 1138822_._4_._peg_._892

41. SERt2, EC 2.A.42.-.-
   L-Serine [extracellular] + H+ [extracellular] <=> L-Serine [cytosol] + H+ [cytosol]
   Genes: 1138822_._4_._peg_._1198 or 1138822_._4_._peg_._892

42. D-xylose transport in via proton symport
   H+ [extracellular] + Xylose [extracellular] <=> H+ [cytosol] + Xylose [cytosol]
   Genes: (1138822_._4_._peg_._1405 or 1138822_._4_._peg_._584) or (1138822_._4_._peg_._1412 or 1138822_._4_._peg_._440 or 1138822_._4_._peg_._445 or 1138822_._4_._peg_._460) or 1138822_._4_._peg_._447

43. D-methionine transport via ABC system, EC 7.4.2.j
   H2O [cytosol] + ATP [cytosol] + D-Methionine [extracellular] => ADP [cytosol] + Phosphate [cytosol] + H+ [cytosol] + D-Methionine [cytosol]
   Genes: (1138822_._4_._peg_._50 or 1138822_._4_._peg_._748 or 1138822_._4_._peg_._822) and (1138822_._4_._peg_._750 or 1138822_._4_._peg_._821)

44. Butyro-betaine ABC transport
   H2O [cytosol] + ATP [cytosol] + Butyro-betaine [extracellular] => ADP [cytosol] + Phosphate [cytosol] + H+ [cytosol] + Butyro-betaine [cytosol]
   Genes: (1138822_._4_._peg_._1414 or 1138822_._4_._peg_._1766) and (1138822_._4_._peg_._1414 or 1138822_._4_._peg_._1767) and (1138822_._4_._peg_._1415 or 1138822_._4_._peg_._1765)

45. Gly-Cys ABC transporters, EC 3.A.1.5.-
   H2O [cytosol] + ATP [cytosol] + Gly-Cys [extracellular] => ADP [cytosol] + Phosphate [cytosol] + H+ [cytosol] + Gly-Cys [cytosol]
   Genes: (1138822_._4_._peg_._1646 or 1138822_._4_._peg_._259) or (1138822_._4_._peg_._1644 or 1138822_._4_._peg_._257) or (1138822_._4_._peg_._1645 or 1138822_._4_._peg_._260) or (1138822_._4_._peg_._1173 or 1138822_._4_._peg_._1641 or 1138822_._4_._peg_._1642 or 1138822_._4_._peg_._255 or 1138822_._4_._peg_._256 or 1138822_._4_._peg_._530)

46. Xanthine ion-coupled transport, EC 2.A.40.-.-
   H+ [extracellular] + XAN [extracellular] <=> H+ [cytosol] + XAN [cytosol]
   Genes: 1138822_._4_._peg_._1613 or 1138822_._4_._peg_._304

47. oligopeptide-transporting ATPase, EC 3.6.3.23, 3.A.1.5.-
   H2O [cytosol] + ATP [cytosol] + Gly-Gln [extracellular] => ADP [cytosol] + Phosphate [cytosol] + H+ [cytosol] + Gly-Gln [cytosol]
   Genes: (1138822_._4_._peg_._1646 or 1138822_._4_._peg_._259) or (1138822_._4_._peg_._1644 or 1138822_._4_._peg_._257) or (1138822_._4_._peg_._1645 or 1138822_._4_._peg_._260) or (1138822_._4_._peg_._1173 or 1138822_._4_._peg_._1641 or 1138822_._4_._peg_._1642 or 1138822_._4_._peg_._255 or 1138822_._4_._peg_._256 or 1138822_._4_._peg_._530)

48. allantoin transport in via proton symport
   H+ [extracellular] + Allantoin [extracellular] <=> H+ [cytosol] + Allantoin [cytosol]
   Genes: 1138822_._4_._peg_._509

49. riboflavin transport in via proton symport
   H+ [extracellular] + Riboflavin [extracellular] <=> H+ [cytosol] + Riboflavin [cytosol]
   Genes: 1138822_._4_._peg_._972

50. D-alanine transport via proton symport, EC 2.A.3.1.-
   H+ [extracellular] + D-Alanine [extracellular] <=> H+ [cytosol] + D-Alanine [cytosol]
   Genes: (1138822_._4_._peg_._1198 or 1138822_._4_._peg_._892) or (1138822_._4_._peg_._1198 or 1138822_._4_._peg_._892)

51. D-galactose transport in via proton symport
   H+ [extracellular] + Galactose [extracellular] <=> H+ [cytosol] + Galactose [cytosol]
   Genes: (1138822_._4_._peg_._1405 or 1138822_._4_._peg_._584) or 1138822_._4_._peg_._419

52. cytosine transport in via proton symport
   H+ [extracellular] + Cytosine [extracellular] <=> H+ [cytosol] + Cytosine [cytosol]
   Genes: 1138822_._4_._peg_._509

53. Na+/malate symporter
   L-Malate [extracellular] + Na+ [extracellular] <=> L-Malate [cytosol] + Na+ [cytosol]
   Genes: 1138822_._4_._peg_._383

54. Maltose permease MAL31, EC 2.A.56.-.-
   H+ [extracellular] + L-Malate [extracellular] <=> H+ [cytosol] + L-Malate [cytosol]
   Genes: 1138822_._4_._peg_._383

55. Thiamine transporter
   H+ [extracellular] + Thiamin [extracellular] <=> H+ [cytosol] + Thiamin [cytosol]
   Genes: 1138822_._4_._peg_._509

56. L-lysine reversible transport via proton symport
   L-Lysine [extracellular] + H+ [extracellular] <=> L-Lysine [cytosol] + H+ [cytosol]
   Genes: 1138822_._4_._peg_._1706

57. Glycine betaine transport via ABC system, EC 3.A.1.12.-
   H2O [cytosol] + ATP [cytosol] + BET [extracellular] => ADP [cytosol] + Phosphate [cytosol] + H+ [cytosol] + BET [cytosol]
   Genes: ((1138822_._4_._peg_._1414 or 1138822_._4_._peg_._1766) and (1138822_._4_._peg_._1414 or 1138822_._4_._peg_._1767) and (1138822_._4_._peg_._1415 or 1138822_._4_._peg_._1765)) or (1138822_._4_._peg_._1415 or 1138822_._4_._peg_._1765)

58. Gly-Try ABC transporters, EC 3.A.1.5.-
   H2O [cytosol] + ATP [cytosol] + Gly-Tyr [extracellular] => ADP [cytosol] + Phosphate [cytosol] + H+ [cytosol] + Gly-Tyr [cytosol]
   Genes: (1138822_._4_._peg_._1646 or 1138822_._4_._peg_._259) or (1138822_._4_._peg_._1644 or 1138822_._4_._peg_._257) or (1138822_._4_._peg_._1645 or 1138822_._4_._peg_._260) or (1138822_._4_._peg_._1173 or 1138822_._4_._peg_._1641 or 1138822_._4_._peg_._1642 or 1138822_._4_._peg_._255 or 1138822_._4_._peg_._256 or 1138822_._4_._peg_._530)

59. ATP phosphohydrolase (ferric-ion-transporting), EC 3.6.3.30, 7.2.2.e
   H2O [cytosol] + ATP [cytosol] + fe3 [extracellular] => ADP [cytosol] + Phosphate [cytosol] + H+ [cytosol] + fe3 [cytosol]

60. Proton sodium antiport
   H+ [cytosol] + Na+ [extracellular] <=> H+ [extracellular] + Na+ [cytosol]
   Genes: (1138822_._4_._peg_._1627 or 1138822_._4_._peg_._640) or (1138822_._4_._peg_._1213 or 1138822_._4_._peg_._196 or 1138822_._4_._peg_._755) or (1138822_._4_._peg_._1213 or 1138822_._4_._peg_._196 or 1138822_._4_._peg_._755)

61. manganese transport in via proton symport, EC 2.A.55.-.-
   Mn2+ [extracellular] + H+ [extracellular] => Mn2+ [cytosol] + H+ [cytosol]
   Genes: 1138822_._4_._peg_._417 or 1138822_._4_._peg_._505

62. cobalt transport in/out via permease (no H+)
   Co2+ [cytosol] <=> Co2+ [extracellular]
   Genes: 1138822_._4_._peg_._1197

63. arsenobetaine transport in via ABC system
   H2O [cytosol] + ATP [cytosol] + ARSENOBETAINE [extracellular] => ADP [cytosol] + Phosphate [cytosol] + H+ [cytosol] + ARSENOBETAINE [cytosol]
   Genes: (1138822_._4_._peg_._1414 or 1138822_._4_._peg_._1766) and (1138822_._4_._peg_._1414 or 1138822_._4_._peg_._1767) and (1138822_._4_._peg_._1415 or 1138822_._4_._peg_._1765)

64. L-methionine S-oxide transport via ABC system
   H2O [cytosol] + ATP [cytosol] + L-Methionine S-oxide [extracellular] => ADP [cytosol] + Phosphate [cytosol] + H+ [cytosol] + L-Methionine S-oxide [cytosol]
   Genes: (1138822_._4_._peg_._50 or 1138822_._4_._peg_._748 or 1138822_._4_._peg_._822) and (1138822_._4_._peg_._750 or 1138822_._4_._peg_._821)

65. Transport of a-ketoglutarate, extracellular, EC 2.A.1.6.-
   2-Oxoglutarate [extracellular] + H+ [extracellular] <=> 2-Oxoglutarate [cytosol] + H+ [cytosol]
   Genes: 1138822_._4_._peg_._383

66. Mercury (Hg+2) ABC transporter
   H2O [cytosol] + ATP [cytosol] + Hg2+ [cytosol] => ADP [cytosol] + Phosphate [cytosol] + H+ [cytosol] + Hg2+ [extracellular]
   Genes: 1138822_._4_._peg_._1591 or 1138822_._4_._peg_._182 or 1138822_._4_._peg_._521

67. oligopeptide-transporting ATPase, EC 3.6.3.23, 3.A.1.5.-
   H2O [cytosol] + ATP [cytosol] + Ala-Leu [extracellular] => ADP [cytosol] + Phosphate [cytosol] + H+ [cytosol] + Ala-Leu [cytosol]
   Genes: (1138822_._4_._peg_._1646 or 1138822_._4_._peg_._259) or (1138822_._4_._peg_._1644 or 1138822_._4_._peg_._257) or (1138822_._4_._peg_._1645 or 1138822_._4_._peg_._260) or (1138822_._4_._peg_._1173 or 1138822_._4_._peg_._1641 or 1138822_._4_._peg_._1642 or 1138822_._4_._peg_._255 or 1138822_._4_._peg_._256 or 1138822_._4_._peg_._530)

68. oligopeptide-transporting ATPase, EC 3.6.3.23
   H2O [cytosol] + ATP [cytosol] + gly-asp-L [extracellular] => ADP [cytosol] + Phosphate [cytosol] + H+ [cytosol] + gly-asp-L [cytosol]
   Genes: (1138822_._4_._peg_._1646 or 1138822_._4_._peg_._259) or (1138822_._4_._peg_._1644 or 1138822_._4_._peg_._257) or (1138822_._4_._peg_._1645 or 1138822_._4_._peg_._260) or (1138822_._4_._peg_._1173 or 1138822_._4_._peg_._1641 or 1138822_._4_._peg_._1642 or 1138822_._4_._peg_._255 or 1138822_._4_._peg_._256 or 1138822_._4_._peg_._530)

69. cytochrome oxidase bd (menaquinol-8: 2 protons)
   0.5 O2 [cytosol] + 2 H+ [cytosol] + Menaquinol 8 [cytosol] => H2O [cytosol] + 2 H+ [extracellular] + Menaquinone 8 [cytosol]
   Genes: 1138822_._4_._peg_._1986 or 1138822_._4_._peg_._1985

70. Hypoxanthine ion-coupled transport
   H+ [extracellular] + HYXN [extracellular] <=> H+ [cytosol] + HYXN [cytosol]
   Genes: 1138822_._4_._peg_._715

71. Crotono-betaine ABC transport
   H2O [cytosol] + ATP [cytosol] + crotonobetaine [extracellular] => ADP [cytosol] + Phosphate [cytosol] + H+ [cytosol] + crotonobetaine [cytosol]
   Genes: (1138822_._4_._peg_._1414 or 1138822_._4_._peg_._1766) and (1138822_._4_._peg_._1414 or 1138822_._4_._peg_._1767) and (1138822_._4_._peg_._1415 or 1138822_._4_._peg_._1765)

72. Dipeptide transport via ABC system (gly-pro-L), EC 3.A.1.5.-
   H2O [cytosol] + ATP [cytosol] + gly-pro-L [extracellular] => ADP [cytosol] + Phosphate [cytosol] + H+ [cytosol] + gly-pro-L [cytosol]
   Genes: (1138822_._4_._peg_._1646 or 1138822_._4_._peg_._259) or (1138822_._4_._peg_._1644 or 1138822_._4_._peg_._257) or (1138822_._4_._peg_._1645 or 1138822_._4_._peg_._260) or (1138822_._4_._peg_._1173 or 1138822_._4_._peg_._1641 or 1138822_._4_._peg_._1642 or 1138822_._4_._peg_._255 or 1138822_._4_._peg_._256 or 1138822_._4_._peg_._530)

73. Gly-Leu ABC transporters, EC 3.A.1.5.-
   H2O [cytosol] + ATP [cytosol] + Gly-Leu [extracellular] => ADP [cytosol] + Phosphate [cytosol] + H+ [cytosol] + Gly-Leu [cytosol]
   Genes: (1138822_._4_._peg_._1646 or 1138822_._4_._peg_._259) or (1138822_._4_._peg_._1644 or 1138822_._4_._peg_._257) or (1138822_._4_._peg_._1645 or 1138822_._4_._peg_._260) or (1138822_._4_._peg_._1173 or 1138822_._4_._peg_._1641 or 1138822_._4_._peg_._1642 or 1138822_._4_._peg_._255 or 1138822_._4_._peg_._256 or 1138822_._4_._peg_._530)

74. Biotin ABC transporter
   H2O [cytosol] + ATP [cytosol] + BIOT [extracellular] => ADP [cytosol] + Phosphate [cytosol] + H+ [cytosol] + BIOT [cytosol]
   Genes: 1138822_._4_._peg_._1579

75. ABC-type manganese permease complex, EC 3.6.3.35, 3.A.1.15.-, 7.2.2.c
   H2O [cytosol] + ATP [cytosol] + Mn2+ [extracellular] => ADP [cytosol] + Phosphate [cytosol] + Mn2+ [cytosol] + H+ [cytosol]
   Genes: 1138822_._4_._peg_._492 and 1138822_._4_._peg_._493 and 1138822_._4_._peg_._494

76. O2 transport via diffusion
   O2 [extracellular] <=> O2 [cytosol]

77. Dipeptide transport via ABC system (gly-glu)
   H2O [cytosol] + ATP [cytosol] + gly-glu-L [extracellular] => ADP [cytosol] + Phosphate [cytosol] + H+ [cytosol] + gly-glu-L [cytosol]
   Genes: (1138822_._4_._peg_._1646 or 1138822_._4_._peg_._259) or (1138822_._4_._peg_._1644 or 1138822_._4_._peg_._257) or (1138822_._4_._peg_._1645 or 1138822_._4_._peg_._260) or (1138822_._4_._peg_._1173 or 1138822_._4_._peg_._1641 or 1138822_._4_._peg_._1642 or 1138822_._4_._peg_._255 or 1138822_._4_._peg_._256 or 1138822_._4_._peg_._530)

78. oligopeptide-transporting ATPase, EC 3.6.3.23, 3.A.1.5.-
   H2O [cytosol] + ATP [cytosol] + Ala-Gln [extracellular] => ADP [cytosol] + Phosphate [cytosol] + H+ [cytosol] + Ala-Gln [cytosol]
   Genes: (1138822_._4_._peg_._1646 or 1138822_._4_._peg_._259) or (1138822_._4_._peg_._1644 or 1138822_._4_._peg_._257) or (1138822_._4_._peg_._1645 or 1138822_._4_._peg_._260) or (1138822_._4_._peg_._1173 or 1138822_._4_._peg_._1641 or 1138822_._4_._peg_._1642 or 1138822_._4_._peg_._255 or 1138822_._4_._peg_._256 or 1138822_._4_._peg_._530)

79. Uracil permease, EC 2.A.40.-.-
   H+ [extracellular] + Uracil [extracellular] <=> H+ [cytosol] + Uracil [cytosol]
   Genes: 1138822_._4_._peg_._509 or 1138822_._4_._peg_._1601

80. ATP phosphohydrolase (polar-amino-acid-importing), EC 3.6.3.21, 7.4.2.1
   H2O [cytosol] + ATP [cytosol] + L-Glutamine [extracellular] => ADP [cytosol] + Phosphate [cytosol] + L-Glutamine [cytosol] + H+ [cytosol]
   Genes: 1138822_._4_._peg_._1633

81. Dipeptide transport via ABC system (met-ala), EC 3.A.1.5.-
   H2O [cytosol] + ATP [cytosol] + met-L-ala-L [extracellular] => ADP [cytosol] + Phosphate [cytosol] + H+ [cytosol] + met-L-ala-L [cytosol]
   Genes: (1138822_._4_._peg_._1646 or 1138822_._4_._peg_._259) or (1138822_._4_._peg_._1644 or 1138822_._4_._peg_._257) or (1138822_._4_._peg_._1645 or 1138822_._4_._peg_._260) or (1138822_._4_._peg_._1173 or 1138822_._4_._peg_._1641 or 1138822_._4_._peg_._1642 or 1138822_._4_._peg_._255 or 1138822_._4_._peg_._256 or 1138822_._4_._peg_._530)

82. Dipeptide transport via ABC system (gly-asn), EC 3.A.1.5.-
   H2O [cytosol] + ATP [cytosol] + gly-asn-L [extracellular] => ADP [cytosol] + Phosphate [cytosol] + H+ [cytosol] + gly-asn-L [cytosol]
   Genes: (1138822_._4_._peg_._1646 or 1138822_._4_._peg_._259) or (1138822_._4_._peg_._1644 or 1138822_._4_._peg_._257) or (1138822_._4_._peg_._1645 or 1138822_._4_._peg_._260) or (1138822_._4_._peg_._1173 or 1138822_._4_._peg_._1641 or 1138822_._4_._peg_._1642 or 1138822_._4_._peg_._255 or 1138822_._4_._peg_._256 or 1138822_._4_._peg_._530)

83. Potassium uptake, EC 1.A.1.-.-
   K+ [extracellular] <=> K+ [cytosol]
   Genes: 1138822_._4_._peg_._878

84. oligopeptide-transporting ATPase, EC 3.6.3.23, 3.A.1.5.-
   H2O [cytosol] + ATP [cytosol] + Ala-His [extracellular] => ADP [cytosol] + Phosphate [cytosol] + H+ [cytosol] + Ala-His [cytosol]
   Genes: (1138822_._4_._peg_._1646 or 1138822_._4_._peg_._259) or (1138822_._4_._peg_._1644 or 1138822_._4_._peg_._257) or (1138822_._4_._peg_._1645 or 1138822_._4_._peg_._260) or (1138822_._4_._peg_._1173 or 1138822_._4_._peg_._1641 or 1138822_._4_._peg_._1642 or 1138822_._4_._peg_._255 or 1138822_._4_._peg_._256 or 1138822_._4_._peg_._530)

85. thiamine transport via ABC system, EC 7.6.2.p
   H2O [cytosol] + ATP [cytosol] + Thiamin [extracellular] => ADP [cytosol] + Phosphate [cytosol] + H+ [cytosol] + Thiamin [cytosol]
   Genes: 1138822_._4_._peg_._1508

86. CO2 transporter via diffusion
   CO2 [extracellular] <=> CO2 [cytosol]

87. nonpolar-amino-acid-transporting ATPase, EC 3.6.3.22
   H2O [cytosol] + ATP [cytosol] + L-Isoleucine [extracellular] => ADP [cytosol] + Phosphate [cytosol] + H+ [cytosol] + L-Isoleucine [cytosol]

88. sulfate transport in via proton symport, EC 2.A.53.-.-
   Sulfate [extracellular] + H+ [extracellular] => Sulfate [cytosol] + H+ [cytosol]

89. Heme transport via ABC system
   H2O [cytosol] + ATP [cytosol] + Heme [extracellular] => ADP [cytosol] + Phosphate [cytosol] + Heme [cytosol] + H+ [cytosol]

90. folate transport via proton simport
   H+ [extracellular] + Folate [extracellular] => H+ [cytosol] + Folate [cytosol]

91. chlorideion transport out via diffusion
   Cl- [extracellular] => Cl- [cytosol]

92. nonpolar-amino-acid-transporting ATPase, EC 3.6.3.22
   H2O [cytosol] + ATP [cytosol] + L-Valine [extracellular] => ADP [cytosol] + Phosphate [cytosol] + H+ [cytosol] + L-Valine [cytosol]

93. 4-Hydroxybenzoate transport via proton symport
   H+ [extracellular] + 4-Hydroxybenzoate [extracellular] => H+ [cytosol] + 4-Hydroxybenzoate [cytosol]

94. L-tryptophan transport in via proton symport, EC 2.A.3.1.-
   L-Tryptophan [extracellular] + H+ [extracellular] => L-Tryptophan [cytosol] + H+ [cytosol]

95. NADH dehydrogenase (demethylmenaquinone-8 & 2.8 protons), EC 1.6.5.3
   NAD [cytosol] + 2.8 H+ [extracellular] + 2-Demethylmenaquinol 8 [cytosol] => NADH [cytosol] + 3.8 H+ [cytosol] + 2-Demethylmenaquinone 8 [cytosol]

96. Pantothenate sodium symporter
   PAN [extracellular] + Na+ [extracellular] => PAN [cytosol] + Na+ [cytosol]

97. Cobinamide transport via ABC system, EC 7.6.2.g
   H2O [cytosol] + ATP [cytosol] + Cobinamide [extracellular] => ADP [cytosol] + Phosphate [cytosol] + H+ [cytosol] + Cobinamide [cytosol]

98. calcium transport in/out via proton antiporter, EC 2.A.19.-.-
   Ca2+ [extracellular] + H+ [cytosol] => Ca2+ [cytosol] + H+ [extracellular]

99. Octadecanoate transport via proton symport
   H+ [extracellular] + ocdca [extracellular] => H+ [cytosol] + ocdca [cytosol]

100. spermidine transport via ABC system, EC 3.6.3.31
   H2O [cytosol] + ATP [cytosol] + Spermidine [extracellular] => ADP [cytosol] + Phosphate [cytosol] + H+ [cytosol] + Spermidine [cytosol]

101. Menaquinone transport
   Menaquinone 7 [extracellular] => Menaquinone 7 [cytosol]

102. Copper transport via ABC system
   H2O [cytosol] + ATP [cytosol] + Cu2+ [extracellular] => ADP [cytosol] + Phosphate [cytosol] + Cu2+ [cytosol] + H+ [cytosol]
   Genes: 1138822_._4_._peg_._1591 or 1138822_._4_._peg_._182 or 1138822_._4_._peg_._521

103. Copper-transporting ATPase, EC 3.6.3.-, 3.6.3.4, 3.A.3.-.-
   H2O [cytosol] + ATP [cytosol] + Cu2+ [cytosol] => ADP [cytosol] + Phosphate [cytosol] + Cu2+ [extracellular] + H+ [cytosol]
   Genes: 1138822_._4_._peg_._1591 or 1138822_._4_._peg_._182 or 1138822_._4_._peg_._521

104. Mg2+-importing ATPase, EC 3.6.3.2, 7.2.2.m
   H2O [cytosol] + ATP [cytosol] + Mg [extracellular] => ADP [cytosol] + Phosphate [cytosol] + H+ [cytosol] + Mg [cytosol]

105. magnesium transport in/out via permease (no H+), EC 1.A.35.-.-
   Mg [cytosol] <=> Mg [extracellular]
   Genes: 1138822_._4_._peg_._1197

Subsystem: Transport